AGORA2 Staphylococcus aureus M0200: Inositol phosphate metabolism
Organism: Staphylococcus aureus M0200
3 reactions and 1 gene.

- H2O + 1D-myo-inositol 1-phosphate(2-) → myo-inositol + phosphate in the cytosol. Myo-Inositol 1-Phosphatase (EC 3.1.3.25), encoded by UGC_RS12895. Rhea 27673; KEGG R01185; MetaNetX MNXR101570.
- H2O + 1D-myo-inositol 3-phosphate(2-) → myo-inositol + phosphate in the cytosol. Myo-Inositol 3-Phosphatase (EC 3.1.3.25), encoded by UGC_RS12895. Rhea 30742; KEGG R01187; MetaNetX MNXR101574.
- H2O + 1D-myo-inositol 4-phosphate(2-) → myo-inositol + phosphate in the cytosol. Myo-Inositol 4-Phosphatase (EC 3.1.3.25), encoded by UGC_RS12895. Rhea 30738; KEGG R01186; MetaNetX MNXR101579.